# Carbon fixation in photosynthetic organisms - Clostridium perfringens 13
KEGG pathway cpe00710
Organism: Clostridium perfringens 13 (Prokaryotes > Bacteria > Clostridia > Clostridium)
Projected from a reference pathway through KEGG orthologs, so not all of it need apply to this organism.
Class: Metabolism > Energy metabolism

Reductive pentose phosphate cycle (Calvin cycle) (module M00165, partly present)
1) CO2 + D-Ribulose 1,5-bisphosphate => 3-Phospho-D-glycerate. Reaction R00024. No gene is listed for this step.
2) 3-Phospho-D-glycerate => 3-Phospho-D-glyceroyl phosphate. ATP + 3-Phospho-D-glycerate <=> ADP + 3-Phospho-D-glyceroyl phosphate (R01512, EC 2.7.2.3). Catalysed by phosphoglycerate kinase: CPE1303.
3) 3-Phospho-D-glyceroyl phosphate => D-Glyceraldehyde 3-phosphate. D-Glyceraldehyde 3-phosphate + Orthophosphate + NAD+ <=> 3-Phospho-D-glyceroyl phosphate + NADH + H+ (R01061, EC 1.2.1.12). Catalysed by glyceraldehyde 3-phosphate dehydrogenase (phosphorylating): CPE1304.
4) D-Glyceraldehyde 3-phosphate <=> Glycerone phosphate (R01015, EC 5.3.1.1). Catalysed by triosephosphate isomerase (TIM): CPE1302.
5) D-Glyceraldehyde 3-phosphate + Glycerone phosphate => D-Fructose 1,6-bisphosphate. D-Fructose 1,6-bisphosphate <=> Glycerone phosphate + D-Glyceraldehyde 3-phosphate (R01068, EC 4.1.2.13). Catalysed by fructose-bisphosphate aldolase, class II: CPE0086, CPE1350.
6) D-Fructose 1,6-bisphosphate => D-Fructose 6-phosphate. Reaction R00762. No gene is listed for this step.
7) D-Fructose 6-phosphate + D-Glyceraldehyde 3-phosphate <=> D-Erythrose 4-phosphate + D-Xylulose 5-phosphate (R01067, EC 2.2.1.1). Catalysed by transketolase: CPE0296, CPE0297.
8) D-Erythrose 4-phosphate + Glycerone phosphate => Sedoheptulose 1,7-bisphosphate. Sedoheptulose 1,7-bisphosphate <=> Glycerone phosphate + D-Erythrose 4-phosphate (R01829, EC 4.1.2.13). Catalysed by fructose-bisphosphate aldolase, class II: CPE0086, CPE1350.
9) From the product of step 7: D-Erythrose 4-phosphate + D-Fructose 6-phosphate => Sedoheptulose 7-phosphate + D-Glyceraldehyde 3-phosphate. Sedoheptulose 7-phosphate + D-Glyceraldehyde 3-phosphate <=> D-Erythrose 4-phosphate + D-Fructose 6-phosphate (R08575, EC 2.2.1.2). Catalysed by transaldolase: CPE0692.
10) From the product of step 8: Sedoheptulose 1,7-bisphosphate => Sedoheptulose 7-phosphate. Reaction R01845. No gene is listed for this step.
11) Sedoheptulose 7-phosphate + D-Glyceraldehyde 3-phosphate <=> D-Ribose 5-phosphate + D-Xylulose 5-phosphate (R01641, EC 2.2.1.1). Catalysed by transketolase: CPE0296, CPE0297.
12) D-Ribose 5-phosphate <=> D-Ribulose 5-phosphate (R01056, EC 5.3.1.6). Catalysed by ribose 5-phosphate isomerase B: CPE2198.
13) From the product of step 11: D-Xylulose 5-phosphate => D-Ribulose 5-phosphate. D-Ribulose 5-phosphate <=> D-Xylulose 5-phosphate (R01529, EC 5.1.3.1). Catalysed by ribulose-phosphate 3-epimerase: CPE1736.
14) D-Ribulose 5-phosphate => D-Ribulose 1,5-bisphosphate. Reaction R01523. No gene is listed for this step.

C4-dicarboxylic acid cycle, NADP - malic enzyme type (module M00172, partly present)
1) Phosphoenolpyruvate => Oxaloacetate. Orthophosphate + Oxaloacetate <=> H2O + Phosphoenolpyruvate + CO2 (R00345, EC 4.1.1.31). Catalysed by phosphoenolpyruvate carboxylase: CPE1094.
2) Oxaloacetate => (S)-Malate. Reaction R00343. No gene is listed for this step.
3) (S)-Malate <=> Pyruvate + CO2. Reaction R00216. No gene is listed for this step.
4) Pyruvate => Phosphoenolpyruvate. ATP + Pyruvate + Orthophosphate <=> AMP + Phosphoenolpyruvate + Diphosphate (R00206, EC 2.7.9.1). Catalysed by pyruvate, orthophosphate dikinase: CPE2011.
